One subsystem of Path2Models BMID000000142523, a genome-scale metabolic model of Helicobacter pylori (strain F32): 1 reaction and 1 gene.
The model assigns no subsystems; reactions are grouped by the KEGG pathway of their KEGG reaction, so a group may be only a fragment of its pathway. Arrows are two-way because the pipeline did not curate directions.

1. (1S,2R)-1-C-(indol-3-yl)glycerol 3-phosphate D-glyceraldehyde-3-phosphate-lyase, EC 4.1.2.8, 4.2.1.20
   indole + D-glyceraldehyde 3-phosphate ⇌ (1S,2R)-1-C-(indol-3-yl)glycerol 3-phosphate(2-)  (intracellular)
   Genes: HPF32_1206

Subsystem: Benzoxazinoid biosynthesis